Ubiquinone and other terpenoid-quinone biosynthesis in Clostridium difficile CD196
Subsystem of AGORA2 Clostridium difficile CD196, a genome-scale metabolic model of Clostridium difficile CD196, version 2.01. It holds 18 reactions.

1. Chorismate pyruvate lyase, EC 4.1.3.40
   chorismate -> 4-hydroxybenzoate + Pyruvate  (cytosol)

2. Hydroxybenzoate octaprenyltransferase, EC 2.5.1.39
   4-hydroxybenzoate + all-trans-Octaprenyl diphosphate -> 3-Octaprenyl-4-hydroxybenzoate + Diphosphate  (cytosol)

3. Octaprenyl-hydroxybenzoate decarboxylase, EC 4.1.1.-
   3-Octaprenyl-4-hydroxybenzoate + H+ -> 2-Octaprenylphenol + CO2  (cytosol)

4. 2-Octaprenylphenol hydroxylase (anaerobic)
   2-Octaprenylphenol + 2 ATP + 3 H2O + NAD+ -> 2-Octaprenyl-6-hydroxyphenol + 2 ADP + 3 H+ + NADH + 2 phosphate  (cytosol)

5. 2-octaprenyl-6-hydroxyphenol methylase, EC 2.1.1.222, 2.1.1.64
   2-Octaprenyl-6-hydroxyphenol + S-Adenosyl-L-methionine -> 2-Octaprenyl-6-methoxyphenol + S-Adenosyl-L-homocysteine + H+  (cytosol)

6. 2-octaprenyl-6-methoxyphenol hydroxylase (anaerobic), EC 1.14.13.-
   2-Octaprenyl-6-methoxyphenol + 2 ATP + 3 H2O + NAD+ -> 2-Octaprenyl-6-methoxy-1,4-benzoquinol + 2 ADP + 3 H+ + NADH + 2 phosphate  (cytosol)

7. 2-Octaprenyl-6-methoxy-benzoquinol methylase, EC 2.1.1.201
   2-Octaprenyl-6-methoxy-1,4-benzoquinol + S-Adenosyl-L-methionine -> 2-Octaprenyl-3-methyl-6-methoxy- 1,4-benzoquinol + S-Adenosyl-L-homocysteine + H+  (cytosol)

8. 2-Octaprenyl-3-methyl-6-methoxy-1,4-benzoquinol hydroxylase (anaerobic), EC 1.14.13.-
   2-Octaprenyl-3-methyl-6-methoxy- 1,4-benzoquinol + 2 ATP + 3 H2O + NAD+ -> 2-Octaprenyl-3-methyl-5-hydroxy-6-methoxy-1,4-benzoquinol + 2 ADP + 3 H+ + NADH + 2 phosphate  (cytosol)

9. 3-Dimethylubiquinonol 3-methyltransferase, EC 2.1.1.64
   2-Octaprenyl-3-methyl-5-hydroxy-6-methoxy-1,4-benzoquinol + S-Adenosyl-L-methionine -> S-Adenosyl-L-homocysteine + H+ + Ubiquinol-8  (cytosol)

10. S-adenosylmethione:2-demthylmenaquinone methyltransferase (menaquinone 7), reversed, EC 2.1.1.163
   S-Adenosyl-L-homocysteine + H+ + Menaquinone 7 -> 2-Demethylmenaquinone 7 + S-Adenosyl-L-methionine  (cytosol)

11. 1,4-dihydroxy-2-naphthoate polyprenyltransferase, EC 2.5.1.74
   2-Demethylmenaquinone 7 + CO2 + NADH + Diphosphate -> 1,4-Dihydroxy-2-naphthoate + all-trans-Heptaprenyl diphosphate + NAD+  (cytosol)

12. 1,4-dihydroxy-2-naphthoate octaprenyltransferase, EC 2.5.1.74
   1,4-Dihydroxy-2-naphthoate + H+ + all-trans-Octaprenyl diphosphate -> 2-Demethylmenaquinol 8 + CO2 + Diphosphate  (cytosol)

13. S-adenosylmethione:2-demthylmenaquinone methyltransferase (menaquinone 8)
   2-Demethylmenaquinone 8 + S-Adenosyl-L-methionine <-> S-Adenosyl-L-homocysteine + H+ + Menaquinone 8  (cytosol)

14. 2 succinyl 6 hydroxy 2 4 cyclohexadiene 1 carboxylate synthase, EC 4.2.99.20, 2.2.1.9
   2-Oxoglutarate + H+ + Isochorismate <-> 2-Succinyl-6-hydroxy-2,4-cyclohexadiene-1-carboxylate + CO2 + Pyruvate  (cytosol)

15. O-succinylbenzoate-CoA synthase, EC 4.2.1.-
   2-Succinyl-6-hydroxy-2,4-cyclohexadiene-1-carboxylate -> H2O + o-Succinylbenzoate  (cytosol)

16. o-succinylbenzoate-CoA ligase, EC 6.2.1.26
   ATP + CoA + o-Succinylbenzoate -> AMP + Diphosphate + O-Succinylbenzoyl-CoA  (cytosol)

17. naphthoate synthase, EC 4.1.3.36
   O-Succinylbenzoyl-CoA -> CoA + 1,4-Dihydroxy-2-naphthoate  (cytosol)

18. isochorismate synthase, EC 5.4.99.6
   chorismate <-> Isochorismate  (cytosol)